Propanoate metabolism in an organism or community that the file does not name
Subsystem of iSG676_ce (TrinhLab/ctherm-gem), a genome-scale metabolic model of an organism or community that the file does not name. It holds 3 reactions and 4 genes.
The model file names no subsystems; reactions are grouped by the subsystem or pathway that their identifiers have in BiGG, VMH, KEGG or MetaCyc, so a group may be only a fragment of its pathway.

- CoA + Propionyladenylate ⇌ AMP + H+ + Propanoyl-CoA in the cytosol. Propionyladenylate:CoA propionyltransferase, encoded by CLO1313_RS08515.
- ATP + CO2 + H2O + Propanoyl-CoA → ADP + 2 H+ + (S)-Methylmalonyl-CoA + Phosphate in the cytosol. Propionyl-CoA carboxylase (EC 6.4.1.3), encoded by CLO1313_RS07700.
- 2 Hydroxybutyrate + NAD+ → 2-Oxobutanoate + H+ + NADH in the cytosol. 2 HydroxybutyrateNAD oxidoreductase (EC 1.1.1.27), encoded by CLO1313_RS05890 or CLO1313_RS09495.

Genes: CLO1313_RS08515, CLO1313_RS05890, CLO1313_RS09495, CLO1313_RS07700